One subsystem of Generated by homology with MetaCyc database (JunGeng/Microbiota-D3), a genome-scale metabolic model of Eubacterium ventriosum ATCC 27560: 3 reactions and 3 genes.

reaction | equation | compartment | EC | gene rule | PMID
fructokinase;ATP:D-fructose 6-phosphotransferase;manno(fructo)kinase | ATP + beta-D-fructofuranose => ADP + beta-D-fructofuranose 6-phosphate + H+ | system | 2.7.1.4 | NQ558_RS02500 [WP_005361435.1] | -
phosphohexose isomerase;phosphoglucose isomerase;glucose-6-phosphate isomerase;Glucose-6-phosphate isomerase;glucose 6-phosphate isomerase | D-glucose-6-phosphate <=> beta-D-fructofuranose 6-phosphate | system | 5.3.1.9 | NQ558_RS02690 [WP_005361361.1] | -
phosphoglucomutase;alpha-phosphoglucomutase | alpha-D-glucopyranose 1-phosphate <=> D-glucose-6-phosphate | system | 5.4.2.2 | NQ558_RS05570 [WP_005358818.1] | -

Subsystem: sucrose degradation IV (sucrose phosphorylase)